One subsystem of BackhedF 2015 SID1 4M bin 20 (danielan49378-dotcom/spatial-dfba-microbiome), a genome-scale metabolic model of an organism or community that the file does not name: 36 reactions and 6 genes.
The model file names no subsystems; reactions are grouped by the subsystem or pathway that their identifiers have in BiGG, VMH, KEGG or MetaCyc, so a group may be only a fragment of its pathway.

- 24 CDP-glycerol + Diglucosyl-1,2 dianteisoheptadecanoylglycerol <-> Anteisoheptadecanoyllipoteichoic acid (n=24), linked, unsubstituted + 24 CMP + 24 H+ in the cytosol. Anteisoheptadecanoyl-lipoteichoic acid synthesis (n=24), linked, unsubstituted, no gene assigned.
- Anteisoheptadecanoyllipoteichoic acid (n=24), linked, unsubstituted + 24 UDP-N-acetyl-alpha-D-glucosamine(2-) <-> Anteisoheptadecanoyllipoteichoic acid (n=24), linked,-N-acetyl-D-glucosamine + 24 H+ + 24 UDP in the cytosol. Anteisoheptadecanoyl-lipoteichoic acid synthesis (n=24), linked, N-acetylglucosamine substituted, encoded by BackhedF_2015__SID1_4M__bin.20.fa.RAST.CDS.785.
- Anteisoheptadecanoyllipoteichoic acid (n=24), linked, unsubstituted + 24 UDPglucose <-> Anteisoheptadecanoyllipoteichoic acid (n=24), linked, glucose substituted + 24 H+ + 24 UDP in the cytosol. Anteisoheptadecanoyl-lipoteichoic acid synthesis n=24 linked glucose substituted, no gene assigned.
- Anteisoheptadecanoyllipoteichoic acid (n=24), linked, unsubstituted + 24 D-alanine + 24 ATP-energy -> Anteisoheptadecanoyllipoteichoic acid (n=24), linked,-D-alanine substituted + 24 AMP + 24 H2O + 24 Diphosphate in the cytosol. Anteisoheptadecanoyl-lipoteichoic acid synthesis n=24 unlinked D-alanine substituted, no gene assigned.
- H+ + Peptidoglycan polymer (n-1 subunits) + Undecaprenyl-diphospho-N-acetylmuramoyl-(N-acetylglucosamine)-L-ala-D-glu-meso-2,6-diaminopimeloyl-D-ala-D-ala -> CO2 + Peptidoglycan polymer (n subunits) + Undecaprenyl diphosphate in the cytosol. Peptidoglycan subunit synthesis, encoded by BackhedF_2015__SID1_4M__bin.20.fa.RAST.CDS.1728.
- Myristoyllipoteichoic acid (n=24), linked, unsubstituted + 24 UDP-N-acetyl-alpha-D-glucosamine(2-) <-> 24 H+ + Myristoyllipoteichoic acid (n=24), linked,-N-acetyl-D-glucosamine + 24 UDP in the cytosol. Myristoyl-lipoteichoic acid synthesis (n=24), linked, N-acetylglucosamine substituted, encoded by BackhedF_2015__SID1_4M__bin.20.fa.RAST.CDS.785.
- Palmitoyllipoteichoic acid (n=24), linked, unsubstituted + 24 UDP-N-acetyl-alpha-D-glucosamine(2-) <-> 24 H+ + Palmitoyllipoteichoic acid (n=24), linked,-N-acetyl-D-glucosamine + 24 UDP in the cytosol. Palmitoyl-lipoteichoic acid synthesis (n=24), linked, N-acetylglucosamine substituted, encoded by BackhedF_2015__SID1_4M__bin.20.fa.RAST.CDS.785.
- Anteisopentadecanoyllipoteichoic acid (n=24), linked, unsubstituted + 24 UDP-N-acetyl-alpha-D-glucosamine(2-) <-> Anteisopentadecanoyllipoteichoic acid (n=24), linked,-N-acetyl-D-glucosamine + 24 H+ + 24 UDP in the cytosol. Anteisopentadecanoyl-lipoteichoic acid synthesis (n=24), linked, N-acetylglucosamine substituted, encoded by BackhedF_2015__SID1_4M__bin.20.fa.RAST.CDS.785.
- Isotetradecanoyllipoteichoic acid (n=24), linked, unsubstituted + 24 UDP-N-acetyl-alpha-D-glucosamine(2-) <-> 24 H+ + Isotetradecanoyllipoteichoic acid (n=24), linked,-N-acetyl-D-glucosamine + 24 UDP in the cytosol. Isotetradecanoyl-lipoteichoic acid synthesis (n=24), linked, N-acetylglucosamine substituted, encoded by BackhedF_2015__SID1_4M__bin.20.fa.RAST.CDS.785.
- Isopentadecanoyllipoteichoic acid (n=24), linked, unsubstituted + 24 UDP-N-acetyl-alpha-D-glucosamine(2-) <-> 24 H+ + Isopentadecanoyllipoteichoic acid (n=24), linked,-N-acetyl-D-glucosamine + 24 UDP in the cytosol. Isopentadecanoyl-lipoteichoic acid synthesis (n=24), linked, N-acetylglucosamine substituted, encoded by BackhedF_2015__SID1_4M__bin.20.fa.RAST.CDS.785.
- Isohexadecanoyllipoteichoic acid (n=24), linked, unsubstituted + 24 UDP-N-acetyl-alpha-D-glucosamine(2-) <-> 24 H+ + Isohexadecanoyllipoteichoic acid (n=24), linked,-N-acetyl-D-glucosamine + 24 UDP in the cytosol. Isohexadecanoyl-lipoteichoic acid synthesis (n=24), linked, N-acetylglucosamine substituted, encoded by BackhedF_2015__SID1_4M__bin.20.fa.RAST.CDS.785.
- H2O + 30 UDP-N-acetyl-D-galactosamine(2-) + 30 UDPglucose <-> Minor teichoic acid (acetylgalactosamine glucose phosphate, n=30) + 30 UDP + 30 UMP in the cytosol. Minor teichoic acid synthesis (n=30), no gene assigned.
- 1,2-Diisoheptadecanoyl-sn-glycerol + UDPglucose <-> H+ + Monoglucosyl-1,2 diisoheptadecanoylglycerol + UDP in the cytosol. Isoheptadecanoyl-UDP-glucosyltransferase (monoglucosyl), no gene assigned.
- Monoglucosyl-1,2 diisoheptadecanoylglycerol + UDPglucose <-> Diglucosyl-1,2 diisoheptadecanoylglycerol + H+ + UDP in the cytosol. Isoheptadecanoyl-UDP-glucosyltransferase (diglucosyl), no gene assigned.
- 24 CDP-glycerol + Diglucosyl-1,2 diisoheptadecanoylglycerol <-> 24 CMP + 24 H+ + Isoheptadecanoyllipoteichoic acid (n=24), linked, unsubstituted in the cytosol. Isoheptadecanoyl-lipoteichoic acid synthesis (n=24), linked, unsubstituted, no gene assigned.
- Isoheptadecanoyllipoteichoic acid (n=24), linked, unsubstituted + 24 UDP-N-acetyl-alpha-D-glucosamine(2-) <-> 24 H+ + Isoheptadecanoyllipoteichoic acid (n=24), linked,-N-acetyl-D-glucosamine + 24 UDP in the cytosol. Isoheptadecanoyl-lipoteichoic acid synthesis (n=24), linked, N-acetylglucosamine substituted, encoded by BackhedF_2015__SID1_4M__bin.20.fa.RAST.CDS.785.
- Isoheptadecanoyllipoteichoic acid (n=24), linked, unsubstituted + 24 UDPglucose <-> 24 H+ + Isoheptadecanoyllipoteichoic acid (n=24), linked, glucose substituted + 24 UDP in the cytosol. Isoheptadecanoyl-lipoteichoic acid synthesis n=24 linked glucose substituted, no gene assigned.
- 24 D-alanine + 24 ATP-energy + Isoheptadecanoyllipoteichoic acid (n=24), linked, unsubstituted -> 24 AMP + 24 H2O + Isoheptadecanoyllipoteichoic acid (n=24), linked,-D-alanine substituted + 24 Diphosphate in the cytosol. Isoheptadecanoyl-lipoteichoic acid synthesis n=24 unlinked D-alanine substituted, no gene assigned.
- N-Acetyl-beta-D-mannosaminyl-1,4-N-acetyl-D- glucosaminyldiphosphoundecaprenol + 45 CDP-glycerol <-> 45 CMP + 45 H+ + Prenol-45n teichoic acid in the cytosol. CDP-glycerol polyglycerophosphate glycerophosphotransferase, no gene assigned.
- Prenol-45n teichoic acid + 45 UDPglucose <-> 45 H+ + Prenol-45n teichoic acid-glucose substituted + 45 UDP in the cytosol. Polyglycerol-phosphate alpha-glucosyltransferase, no gene assigned.
- Peptidoglycan polymer (n-1 subunits) + Prenol-45n teichoic acid-glucose substituted <-> Glycerol teichoic acid (n=45), linked, glucose substituted + Undecaprenyl phosphate in the cytosol. Teichoic acid glucose substituted export, encoded by BackhedF_2015__SID1_4M__bin.20.fa.RAST.CDS.1369.
- Peptidoglycan polymer (n-1 subunits) + Prenol-45n teichoic acid-alanine substituted <-> Glycerol teichoic acid (n=45), linked,-D-ala substituted + Undecaprenyl phosphate in the cytosol. Teichoic acid D-alanine substituted export, encoded by BackhedF_2015__SID1_4M__bin.20.fa.RAST.CDS.1369.
- Peptidoglycan polymer (n-1 subunits) + Prenol-45n teichoic acid <-> Glycerol teichoic acid (n=45), linked, unsubstituted + Undecaprenyl phosphate in the cytosol. Teichoic acid unsubstituted export, encoded by BackhedF_2015__SID1_4M__bin.20.fa.RAST.CDS.1369.
- 45 D-alanine + 45 ATP-energy + Prenol-45n teichoic acid -> 45 AMP + 45 H2O + 45 Diphosphate + Prenol-45n teichoic acid-alanine substituted in the cytosol. D-alanine-polyphosphoribitol ligase, no gene assigned.
- 1,2-Diacyl-sn-glycerol (dioctadecanoyl, n-C18:0) + UDPglucose -> H+ + Monoglucosyl-1,2 distearoylglycerol + UDP in the cytosol. Stearoyl-UDP-glucosyltransferase monoglucosyl, no gene assigned.
- Monoglucosyl-1,2 distearoylglycerol + UDPglucose -> Diglucosyl-1,2 distearoylglycerol + H+ + UDP in the cytosol. Stearoyl-UDP-glucosyltransferase diglucosyl, no gene assigned.
- 24 CDP-glycerol + Diglucosyl-1,2 distearoylglycerol <-> 24 CMP + 24 H+ + Stearoyllipoteichoic acid (n=24), linked, unsubstituted in the cytosol. Stearoyl-lipoteichoic acid synthesis (n=24), linked, unsubstituted, no gene assigned.
- Stearoyllipoteichoic acid (n=24), linked, unsubstituted + 24 UDP-N-acetyl-alpha-D-glucosamine(2-) <-> 24 H+ + Stearoyllipoteichoic acid (n=24), linked,-N-acetyl-D-glucosamine + 24 UDP in the cytosol. Stearoyl-lipoteichoic acid synthesis (n=24), linked, N-acetylglucosamine substituted, encoded by BackhedF_2015__SID1_4M__bin.20.fa.RAST.CDS.785.
- Stearoyllipoteichoic acid (n=24), linked, unsubstituted + 24 UDPglucose <-> 24 H+ + Stearoyllipoteichoic acid (n=24), linked, glucose substituted + 24 UDP in the cytosol. Stearoyl-lipoteichoic acsd synthesis n=24 linked glucose substituted, no gene assigned.
- 24 D-alanine + 24 ATP-energy + Stearoyllipoteichoic acid (n=24), linked, unsubstituted -> 24 AMP + 24 H2O + 24 Diphosphate + Stearoyllipoteichoic acid (n=24), linked,-D-alanine substituted in the cytosol. Stearoyl-lipoteichoic acid synthesis n=24 unlinked D-alanine substituted, no gene assigned.
- D-Alanyl-D-alanine + ATP-energy + UDP-N-acetylmuramoyl-L-alanyl-gamma-D-glutamyl-L-lysine <-> ADP + H+ + phosphate + UDP-N-acetylmuramoyl-L-alanyl-gamma-D-glutamyl-L-lysyl-D-alanyl-D-alanine in the cytosol. UDP-N-acetylmuramoyl-L-alanyl-D-glutamyl-L-lysine:alanyl-D-alanine, encoded by BackhedF_2015__SID1_4M__bin.20.fa.RAST.CDS.137.
- H2O + Two disacharide linked murein units, pentapeptide crosslinked tetrapeptide (A2pm->D-ala) (middle of chain) <-> D-alanine + Two disacharide linked murein units, tetrapeptide corsslinked tetrapeptide (A2pm->D-ala) (middle of chain) in the cytosol. Murein D,D-carboxypeptidase (murein5px4p) (periplasm), encoded by BackhedF_2015__SID1_4M__bin.20.fa.RAST.CDS.1707.
- H2O + Two linked disacharide pentapeptide and tetrapeptide murein units (uncrosslinked, middle of chain) <-> D-alanine + Two linked disacharide tetrapeptide murein units (uncrosslinked, middle of chain) in the cytosol. Murein D,D-carboxypeptidase (murein5p4p) (periplasm), encoded by BackhedF_2015__SID1_4M__bin.20.fa.RAST.CDS.1707.
- H2O + Two disacharide linked murein units, tetrapeptide corsslinked tetrapeptide (A2pm->D-ala) (middle of chain) <-> Two linked disacharide tetrapeptide murein units (uncrosslinked, middle of chain) in the cytosol. Murein D,D-endopeptidase (murein4px4p) (periplasm), encoded by BackhedF_2015__SID1_4M__bin.20.fa.RAST.CDS.1707.
- H2O + ''three disacharide linked murein units (tetrapeptide crosslinked tetrapeptide (A2pm->D-ala) & tetrapeptide corsslinked tetrapepti...'' <Preview truncated at 128 characters> <-> ''three disacharide linked murein units (tetrapeptide crosslinked tetrapeptide (A2pm->D-ala), one uncrosslinked tetrapaptide) (mid...'' <Preview truncated at 128 characters> in the cytosol. Murein D,D-endopeptidase (murein4px4px4p) (periplasm), encoded by BackhedF_2015__SID1_4M__bin.20.fa.RAST.CDS.1707.
- GDP-L-rhamnose + NADP+ <-> GDP-4-oxo-L-rhamnose + H+ + NADPH in the cytosol. DTDP-6-deoxy-L-mannose:NADP+ 4-oxidoreductase, encoded by BackhedF_2015__SID1_4M__bin.20.fa.RAST.CDS.1978.

Genes: BackhedF_2015__SID1_4M__bin.20.fa.RAST.CDS.1728, BackhedF_2015__SID1_4M__bin.20.fa.RAST.CDS.785, BackhedF_2015__SID1_4M__bin.20.fa.RAST.CDS.1369, BackhedF_2015__SID1_4M__bin.20.fa.RAST.CDS.137, BackhedF_2015__SID1_4M__bin.20.fa.RAST.CDS.1707, BackhedF_2015__SID1_4M__bin.20.fa.RAST.CDS.1978

Subsystem: Cell wall biosynthesis